Fatty acid oxidation in Homo sapiens (part 2 of 3)
Subsystem of blankName (QuantitativeBiology/ai-hackathon-humangem), a genome-scale metabolic model of Homo sapiens. It holds 441 reactions and 70 genes.

- 3,7,10,13-Hexadecatetraenoyl Coenzyme A → 2,7,10,13-Hexadecatetraenoyl Coenzyme A in the mitochondria. Isomerization (C16:4), Mitochondrial, encoded by ECI1. PMID 15351645.
- CoA + H2O + NAD+ + 2,7,10,13-Hexadecatetraenoyl Coenzyme A → acetyl-CoA + H+ + NADH + 5,8,11-Tetradecatrienoyl Coenzyme A in the mitochondria. Fatty Acid Beta Oxidation (C16:4->C14:3), Mitochondrial, encoded by HADHA and HADHB. PMID 20195903, 20490924, 17143551.
- (7Z,10Z,13Z,16Z)-docosatetraenoyl-CoA + CoA + FAD + H2O + NAD+ → acetyl-CoA + arachidonyl-CoA + FADH2 + H+ + NADH in the mitochondria. Beta Oxidation of Long Chain Fatty Acid (EC 4.2.1.74), encoded by ACADM or ACADS.
- arachidonyl-CoA + 9 CoA + 5 FAD + 9 H2O + 9 NAD+ → 10 acetyl-CoA + 5 FADH2 + 9 H+ + 9 NADH in the mitochondria. Beta Oxidation of Long Chain Fatty Acid (EC 1.3.99.3), encoded by ACADM or ACADS. PMID 2565344, 3035565.
- arachidonyl-CoA + O2 → 2-trans-cis,cis,cis,cis-4,8,11,14-eicosapentaenoyl-CoA + H2O2 in the mitochondria. Acyl Coenzyme A Oxidase (EC 1.3.3.6), encoded by ACOX1. PMID 10407780, 7775433.
- (4Z,7Z,10Z,13Z,16Z,19Z)-docosahexaenoyl-CoA + CoA + H2O + NAD+ → (5Z,8Z,11Z,14Z,17Z)-eicosapentaenoyl-CoA + acetyl-CoA + H+ + NADH in the mitochondria. Beta Oxidation of Long Chain Fatty Acid (EC 4.2.1.74), encoded by (ACADL and ECI1 and ECH1 and DECR1 and HADHA and HADHB) or (ACADL and ECI2 and ECH1 and DECR1 and HADHA and HADHB) or (ACAD9 and ECI1 and ECH1 and DECR1 and HADHA and HADHB) or (ACAD9 and ECI2 and ECH1 and DECR1 and HADHA and HADHB). PMID 2565344, 3035565.
- (5Z,8Z,11Z,14Z,17Z)-eicosapentaenoyl-CoA + CoA + H2O + NAD+ → (6Z,9Z,12Z,15Z)-octadecatetraenoyl-CoA + acetyl-CoA + H+ + NADH in the mitochondria. Beta Oxidation of Fatty Acid (EC 4.2.1.74), encoded by ACADM or ACADS.
- (15Z)-tetracosenoyl-CoA + 3 CoA + 3 FAD + 3 H2O + 3 NAD+ → 3 acetyl-CoA + 3 FADH2 + 3 H+ + 3 NADH + oleoyl-CoA in the peroxisome. Beta Oxidation of Long Chain Fatty Acid (EC 4.2.1.74), encoded by (ACAA1 and HSD17B4 and ACOX1) or (ACAA1 and EHHADH and ACOX1).
- (9Z,12Z,15Z,18Z)-tetracosatetraenoyl-CoA + CoA + FAD + H2O + NAD+ → acetyl-CoA + FADH2 + H+ + NADH + (7Z,10Z,13Z,16Z)-docosatetraenoyl-CoA in the peroxisome. Beta Oxidation of Long Chain Fatty Acid (EC 4.2.1.74), encoded by (ACAA1 and HSD17B4 and ACOX1) or (ACAA1 and EHHADH and ACOX1).
- (9Z,12Z,15Z,18Z,21Z)-tetracosapentaenoyl-CoA + CoA + FAD + H2O + NAD+ → acetyl-CoA + FADH2 + H+ + NADH + (7Z,10Z,13Z,16Z,19Z)-docosapentaenoyl-CoA in the peroxisome. Beta Oxidation of Long Chain Fatty Acid (EC 4.2.1.74), encoded by (ACAA1 and HSD17B4 and ACOX1) or (ACAA1 and EHHADH and ACOX1).
- (6Z,9Z,12Z,15Z,18Z)-tetracosapentaenoyl-CoA + CoA + FAD + H2O + NAD+ → (4Z,7Z,10Z,13Z,16Z)-docosapentaenoyl-CoA + acetyl-CoA + FADH2 + H+ + NADH in the peroxisome. Beta Oxidation of Long Chain Fatty Acid (EC 4.2.1.74), encoded by (ACAA1 and HSD17B4 and ACOX1) or (ACAA1 and EHHADH and ACOX1).
- (4Z,7Z,10Z,13Z,16Z)-docosapentaenoyl-CoA + CoA + FAD + H2O + NAD+ → acetyl-CoA + FADH2 + H+ + NADH + (5Z,8Z,11Z,14Z,17Z)-eicosapentaenoyl-CoA in the peroxisome. Beta Oxidation of Long Chain Fatty Acid (EC 4.2.1.74), encoded by (ACAA1 and HSD17B4 and ACOX1) or (ACAA1 and EHHADH and ACOX1).
- CoA + H2O + NAD+ + (5Z,8Z,11Z,14Z,17Z)-eicosapentaenoyl-CoA → acetyl-CoA + H+ + NADH + (6Z,9Z,12Z,15Z)-octadecatetraenoyl-CoA in the peroxisome. Beta Oxidation of Long Chain Fatty Acid (EC 4.2.1.74), encoded by (ACAA1 and EHHADH and ACOX1) or (ACAA1 and HSD17B4 and ACOX1).
- 5 CoA + FAD + 5 H2O + 5 NAD+ + (6Z,9Z,12Z,15Z)-octadecatetraenoyl-CoA → 5 acetyl-CoA + FADH2 + 5 H+ + 5 NADH + octanoyl-CoA in the peroxisome. Beta Oxidation of Long Chain Fatty Acid (EC 4.2.1.74), encoded by (ACAA1 and HSD17B4 and ACOX1) or (ACAA1 and EHHADH and ACOX1).
- CoA + FAD + H2O + NAD+ + (6Z,9Z,12Z,15Z)-octadecatetraenoyl-CoA → acetyl-CoA + FADH2 + H+ + NADH + 4,7,10,13-Hexadecatetraenoyl Coenzyme A in the peroxisome. Fatty Acid Beta Oxidation (C18:4->C16:4), Peroxisomal, encoded by ACAA1 and EHHADH and HSD17B4 and ACOX1. PMID 20558530.
- FAD + 4,7,10,13-Hexadecatetraenoyl Coenzyme A → FADH2 + 2,4,7,10,13-Hexadecapentaenoyl Coenzyme A in the peroxisome. Fatty Acid Beta Oxidation (C16:4->C16:5), Peroxisomal, encoded by ACOX1. PMID 18536048, 17458872.
- H+ + NADPH + 2,4,7,10,13-Hexadecapentaenoyl Coenzyme A → NADP+ + 3,7,10,13-Hexadecatetraenoyl Coenzyme A in the peroxisome. Fatty Acid Beta Oxidation (C16:5->C16:4), Peroxisomal, encoded by DECR2. PMID 11514237.
- 3,7,10,13-Hexadecatetraenoyl Coenzyme A → 2,7,10,13-Hexadecatetraenoyl Coenzyme A in the peroxisome. Isomerization (C16:4), Peroxisomal, encoded by EHHADH or ECI2. PMID 1495956, 2303409, 10419495, 3582650.
- CoA + H2O + NAD+ + 2,7,10,13-Hexadecatetraenoyl Coenzyme A → acetyl-CoA + H+ + NADH + 5,8,11-Tetradecatrienoyl Coenzyme A in the peroxisome. Fatty Acid Beta Oxidation (C16:4->C14:3), Peroxisomal, encoded by ACAA1 and EHHADH and HSD17B4. PMID 7876265, 20558530.
- CoA + FAD + H2O + NAD+ + 5,8,11-Tetradecatrienoyl Coenzyme A → acetyl-CoA + FADH2 + H+ + NADH + 3,6,9-Dodecatrienoyl Coenzyme A in the peroxisome. Fatty Acid Beta Oxidation (C14:3->C12:3), Peroxisomal, encoded by ACAA1 and EHHADH and HSD17B4 and ACOX1. PMID 20558530.
- 3,6,9-Dodecatrienoyl Coenzyme A → 2,6,9-Dodecatrienoyl Coenzyme A in the peroxisome. Isomerization (C12:3), Peroxisomal, encoded by EHHADH or ECI2. PMID 1495956, 2303409, 10419495, 3582650.
- CoA + H2O + NAD+ + 2,6,9-Dodecatrienoyl Coenzyme A → acetyl-CoA + H+ + NADH + 4,7-Decadienoyl Coenzyme A in the peroxisome. Fatty Acid Beta Oxidation (C12:3->C10:2), Peroxisomal, encoded by ACAA1 and EHHADH and HSD17B4. PMID 20558530, 20064629.
- FAD + 4,7-Decadienoyl Coenzyme A → FADH2 + 2,4,7-Decatrienoyl Coenzyme A in the peroxisome. Fatty Acid Beta Oxidation (C10:2->C10:3), Peroxisomal, encoded by ACOX1. PMID 18536048, 17458872.
- H+ + NADPH + 2,4,7-Decatrienoyl Coenzyme A → NADP+ + 3,7-Decadienoyl Coenzyme A in the peroxisome. Fatty Acid Beta Oxidation (C10:3->C10:2), Peroxisomal, encoded by DECR2. PMID 11514237.
- 3,7-Decadienoyl Coenzyme A → 2,7-Decadienoyl Coenzyme A in the peroxisome. Isomerization (C10:2), Peroxisomal, encoded by EHHADH or ECI2. PMID 1495956, 2303409, 10419495, 3582650.
- CoA + H2O + NAD+ + 2,7-Decadienoyl Coenzyme A → acetyl-CoA + H+ + NADH + 5-Octenoyl Coenzyme A in the peroxisome. Fatty Acid Beta Oxidation (C10:2->C8:1), Peroxisomal, encoded by ACAA1 and EHHADH and HSD17B4. PMID 20558530.
- CoA + FAD + H2O + NAD+ + 5-Octenoyl Coenzyme A → acetyl-CoA + FADH2 + H+ + NADH + 3-Hexenoyl Coenzyme A in the peroxisome. Fatty Acid Beta Oxidation (C8:1->C6:1), Peroxisomal, encoded by ACAA1 and EHHADH and HSD17B4 and ACOX1. PMID 20558530.
- 3-Hexenoyl Coenzyme A → (2E)-hexenoyl-CoA in the peroxisome. Isomerization (C6:1), Peroxisomal, encoded by EHHADH or ECI2. PMID 1495956, 2303409, 10419495, 3582650.
- (2E)-hexenoyl-CoA + CoA + H2O + NAD+ → acetyl-CoA + butyryl-CoA + H+ + NADH in the peroxisome. Fatty Acid Beta Oxidation (C6:1->C4:0), Peroxisomal, encoded by ACAA1 and EHHADH and HSD17B4. PMID 20064629.
- (4Z,7Z,10Z,13Z,16Z)-docosapentaenoyl-CoA + FAD → FADH2 + 2,4,7,10,13,16-Docosahexenoyl Coenzyme A in the peroxisome. Fatty Acid Beta Oxidation (C22:5->C22:6), Peroxisomal, encoded by ACOX1. PMID 18536048, 17458872.
- H+ + NADPH + 2,4,7,10,13,16-Docosahexenoyl Coenzyme A → NADP+ + 3,7,10,13,16-Docosapentenoyl Coenzyme A in the peroxisome. Fatty Acid Beta Oxidation (C22:6->C22:5), Peroxisomal, encoded by DECR2. PMID 11514237.
- 3,7,10,13,16-Docosapentenoyl Coenzyme A → 2,7,10,13,16-Docosapentenoyl Coenzyme A in the peroxisome. Isomerization (C22:5), Peroxisomal, encoded by EHHADH or ECI2. PMID 1495956, 2303409, 10419495, 3582650.
- CoA + H2O + NAD+ + 2,7,10,13,16-Docosapentenoyl Coenzyme A → acetyl-CoA + H+ + NADH + 5,8,11,14-Eicosatetraenoyl Coenzyme A in the peroxisome. Fatty Acid Beta Oxidation (C22:5->C20:4), Peroxisomal, encoded by ACAA1 and EHHADH and HSD17B4. PMID 20064629.
- FAD + 5,8,11,14-Eicosatetraenoyl Coenzyme A → FADH2 + 2,5,8,11,14-Eicosapentaenoyl Coenzyme A in the peroxisome. Fatty Acid Beta Oxidation (C20:4->C20:5), Peroxisomal, encoded by ACOX1. PMID 18536048, 17458872.
- CoA + H2O + NAD+ + 2,5,8,11,14-Eicosapentaenoyl Coenzyme A → acetyl-CoA + H+ + NADH + 3,6,9,12-Octadecatetraenoyl Coenzyme A in the peroxisome. Fatty Acid Beta Oxidation (C20:5->C18:4), Peroxisomal, encoded by ACAA1 and EHHADH and HSD17B4. PMID 20064629.
- 3,6,9,12-Octadecatetraenoyl Coenzyme A → 2,6,9,12-Octadecatetraenoyl Coenzyme A in the peroxisome. Isomerization (C18:4), Peroxisomal, encoded by EHHADH or ECI2. PMID 1495956, 2303409, 10419495, 3582650.
- CoA + H2O + NAD+ + 2,6,9,12-Octadecatetraenoyl Coenzyme A → acetyl-CoA + H+ + NADH + 4,7,10-Hexadecatrienoyl Coenzyme A in the peroxisome. Fatty Acid Beta Oxidation (C18:4->C16:3), Peroxisomal, encoded by ACAA1 and EHHADH and HSD17B4. PMID 20064629.
- FAD + 4,7,10-Hexadecatrienoyl Coenzyme A → FADH2 + 2,4,7,10-Hexadecatetraenoyl Coenzyme A in the peroxisome. Fatty Acid Beta Oxidation (C16:3->C16:4), Peroxisomal, encoded by ACOX1. PMID 18536048, 17458872.
- H+ + NADPH + 2,4,7,10-Hexadecatetraenoyl Coenzyme A → NADP+ + 3,7,10-Hexadecatrienoyl Coenzyme A in the peroxisome. Fatty Acid Beta Oxidation (C16:4->C16:3), Peroxisomal, encoded by DECR2. PMID 11514237.
- 3,7,10-Hexadecatrienoyl Coenzyme A → 2,7,10-Hexadecatrienoyl Coenzyme A in the peroxisome. Isomerization (C16:3), Peroxisomal, encoded by EHHADH or ECI2. PMID 1495956, 2303409, 10419495, 3582650.
- CoA + H2O + NAD+ + 2,7,10-Hexadecatrienoyl Coenzyme A → acetyl-CoA + H+ + NADH + 5,8-Tetradecadienoyl Coenzyme A in the peroxisome. Fatty Acid Beta Oxidation (C16:3->C14:2), Peroxisomal, encoded by ACAA1 and EHHADH and HSD17B4. PMID 20558530.
- CoA + FAD + H2O + NAD+ + 5,8-Tetradecadienoyl Coenzyme A → acetyl-CoA + FADH2 + H+ + NADH + 3,6-Dodecadienoyl Coenzyme A in the peroxisome. Fatty Acid Beta Oxidation (C14:2->C12:2), Peroxisomal, encoded by ACAA1 and EHHADH and HSD17B4 and ACOX1. PMID 20558530.
- 3,6-Dodecadienoyl Coenzyme A → 2,6-Dodecadienoyl Coenzyme A in the peroxisome. Isomerization (C12:2), Peroxisomal, encoded by EHHADH or ECI2. PMID 1495956, 2303409, 10419495, 3582650.
- CoA + H2O + NAD+ + 2,6-Dodecadienoyl Coenzyme A → 4-cis-decenoyl-CoA + acetyl-CoA + H+ + NADH in the peroxisome. Fatty Acid Beta Oxidation (C12:2->C10:1), Peroxisomal, encoded by ACAA1 and EHHADH and HSD17B4. PMID 20558530.
- 4-cis-decenoyl-CoA + FAD → 2-trans-4-cis-decadienoyl-CoA + FADH2 in the peroxisome. MAR02818 (EC 1.3.99.13), encoded by ACOX3 or ACOX1. PMID 10407780, 11356167, 8973539, 18536048, 17458872.
- 2-trans-4-cis-decadienoyl-CoA + H+ + NADPH → NADP+ + trans-3-decenoyl-CoA in the peroxisome. Fatty Acid Beta Oxidation (C10:2->C10:1), Peroxisomal, encoded by DECR2. PMID 11514237.
- (6Z,9Z,12Z,15Z,18Z,21Z)-tetracosahexaenoyl-CoA + CoA + FAD + H2O + NAD+ → (4Z,7Z,10Z,13Z,16Z,19Z)-docosahexaenoyl-CoA + acetyl-CoA + FADH2 + H+ + NADH in the peroxisome. Beta Oxidation of Long Chain Fatty Acid (EC 4.2.1.74), encoded by (ACAA1 and HSD17B4 and ACOX1) or (ACAA1 and EHHADH and ACOX1).
- (4Z,7Z,10Z,13Z,16Z,19Z)-docosahexaenoyl-CoA + CoA + H2O + NAD+ → acetyl-CoA + H+ + NADH + (5Z,8Z,11Z,14Z,17Z)-eicosapentaenoyl-CoA in the peroxisome. Beta Oxidation of Long Chain Fatty Acid (EC 4.2.1.74), encoded by (ACAA1 and HSD17B4 and ACOX1) or (ACAA1 and EHHADH and ACOX1).
- CoA + FAD + H2O + hexacosanoyl-CoA + NAD+ → acetyl-CoA + FADH2 + H+ + NADH + tetracosanoyl-CoA in the peroxisome. Beta Oxidation of Long Chain Fatty Acid (EC 4.2.1.74), encoded by (ACAA1 and HSD17B4 and ACOX1) or (ACAA1 and EHHADH and ACOX1).
- 2 CoA + 2 FAD + 2 H2O + 2 NAD+ + tetracosanoyl-CoA → 2 acetyl-CoA + eicosanoyl-CoA + 2 FADH2 + 2 H+ + 2 NADH in the peroxisome. Beta Oxidation of Long Chain Fatty Acid (EC 4.2.1.74), encoded by (ACAA1 and HSD17B4 and ACOX1) or (ACAA1 and EHHADH and ACOX1).
- CoA + eicosanoyl-CoA + FAD + H2O + NAD+ → acetyl-CoA + FADH2 + H+ + NADH + stearoyl-CoA in the peroxisome. Beta Oxidation of Long Chain Fatty Acid (EC 4.2.1.74), encoded by (ACAA1 and HSD17B4 and ACOX1) or (ACAA1 and EHHADH and ACOX1).
- CoA + FAD + H2O + NAD+ + stearoyl-CoA → acetyl-CoA + FADH2 + H+ + NADH + palmitoyl-CoA in the peroxisome. Beta Oxidation of Long Chain Fatty Acid (EC 2.3.1.16), encoded by (ACAA1 and HSD17B4 and ACOX1) or (ACAA1 and EHHADH and ACOX1).
- 4 CoA + 4 FAD + 4 H2O + 4 NAD+ + palmitoyl-CoA → 4 acetyl-CoA + 4 FADH2 + 4 H+ + 4 NADH + octanoyl-CoA in the peroxisome. Beta Oxidation of Long Chain Fatty Acid (EC 4.2.1.74), encoded by (ACAA1 and HSD17B4 and ACOX1) or (ACAA1 and EHHADH and ACOX1).
- L-carnitine + palmitoyl-CoA ⇌ CoA + L-palmitoylcarnitine in the peroxisome. Palmitoyl Coenzyme A:L-Carnitine O-Palmitoyltransferase (EC 2.3.1.21), encoded by CPT1A and CPT2. PMID 1735445, 1988962, 2355017, 6361812, 7892212.
- CoA + FAD + H2O + NAD+ + palmitoyl-CoA → acetyl-CoA + FADH2 + H+ + myristoyl-CoA + NADH in the peroxisome. Fatty Acid Beta Oxidation (C16->C14), Peroxisomal, encoded by ACAA1 and EHHADH and HSD17B4 and ACOX1. PMID 11411544, 7876265.
- CoA + FAD + H2O + myristoyl-CoA + NAD+ → acetyl-CoA + FADH2 + H+ + lauroyl-CoA + NADH in the peroxisome. Fatty Acid Beta Oxidation (C14->C12), Peroxisomal, encoded by ACAA1 and EHHADH and HSD17B4 and ACOX1. PMID 11411544.
- CoA + FAD + H2O + lauroyl-CoA + NAD+ → acetyl-CoA + decanoyl-CoA + FADH2 + H+ + NADH in the peroxisome. Fatty Acid Beta Oxidation (C12->C10), Peroxisomal, encoded by ACAA1 and EHHADH and HSD17B4 and ACOX1. PMID 11411544.
- CoA + decanoyl-CoA + FAD + H2O + NAD+ → acetyl-CoA + FADH2 + H+ + NADH + octanoyl-CoA in the peroxisome. Fatty Acid Beta Oxidation (C10->C8), Peroxisomal, encoded by ACAA1 and EHHADH and HSD17B4 and ACOX1. PMID 11411544.
- CoA + FAD + H2O + NAD+ + tetracosanoyl-CoA → acetyl-CoA + docosanoyl-CoA + FADH2 + H+ + NADH in the peroxisome. Fatty Acid Beta Oxidation (C24->C22), Peroxisomal, encoded by ACAA1 and EHHADH and HSD17B4 and ACOX1. PMID 2117919.
- CoA + docosanoyl-CoA + FAD + H2O + NAD+ → acetyl-CoA + eicosanoyl-CoA + FADH2 + H+ + NADH in the peroxisome. Fatty Acid Beta Oxidation (C22->C20), Peroxisomal, encoded by ACAA1 and EHHADH and HSD17B4 and ACOX1. PMID 11124748.
- hexacosanoylcarnitine [cytosol] ⇌ hexacosanoylcarnitine [mitochondria]. Transport into the Mitochondria (Carnitine), encoded by SLC25A20.
- heptadecanoylcarnitine [cytosol] ⇌ heptadecanoylcarnitine [mitochondria]. Heptadecanoate Transport into the Mitochondria (EC 1.1.1.88), encoded by SLC25A20. PMID 14598172.
- cholesterol + PC-LD pool → cholesterol-ester pool + 2-lysolecithin pool in the extracellular. Lecithin-Cholesterol Acyltransferase (EC 2.3.1.43), encoded by LCAT. PMID 11435418, 11966470.
- tetracosanoylcarnitine [cytosol] ⇌ tetracosanoylcarnitine [mitochondria]. Transport into the Mitochondria (Carnitine), encoded by SLC25A20.
- (6Z,9Z)-octadecadienoylcarnitine [cytosol] ⇌ (6Z,9Z)-octadecadienoylcarnitine [mitochondria]. Transport into the Mitochondria (Carnitine) (EC 4.4.1.5), encoded by SLC25A20.
- linoleic-carnitine [cytosol] ⇌ linoleic-carnitine [mitochondria]. Transport into the Mitochondria (Carnitine), encoded by SLC25A20.
- gamma-linolenoylcarnitine [cytosol] ⇌ gamma-linolenoylcarnitine [mitochondria]. Transport into the Mitochondria (Carnitine), encoded by SLC25A20.
- malonyl-CoA + [ACP] ⇌ CoA + malonyl-[ACP] in the mitochondria. Malonyl Coenzyme A-Acp Transacylase, Mitochondrial (EC 2.3.1.39), encoded by MCAT. PMID 12882974.
- (15Z)-tetracosenoylcarnitine [cytosol] ⇌ (15Z)-tetracosenoylcarnitine [mitochondria]. Transport into the Mitochondria (Carnitine) (EC 1.14.13.39), encoded by SLC25A20.
- O-propanoylcarnitine [peroxisome] → O-propanoylcarnitine [cytosol]. Transport into the Cytosol from Peroxisome (Carnitine), no gene assigned. PMID 7654220.
- O-propanoylcarnitine [cytosol] ⇌ O-propanoylcarnitine [mitochondria]. Transport into the Mitochondria from Cytosol (Carnitine), encoded by SLC25A20. PMID 7654220.
- pentadecanoylcarnitine [cytosol] ⇌ pentadecanoylcarnitine [mitochondria]. Pentadecanoate Transport into the Mitochondria (EC 4.2.1.17), encoded by SLC25A20. PMID 14598172.
- H2O + (3R)-phytanoyl-CoA → CoA + H+ + (3R)-phytanic acid in the peroxisome. Peroxisomal Acyl Coenzyme A Thioesterase, encoded by ACOT2. PMID 10944470.
- (6Z,9Z,12Z,15Z)-octadecatetraenoylcarnitine [cytosol] ⇌ (6Z,9Z,12Z,15Z)-octadecatetraenoylcarnitine [mitochondria]. Transport into the Mitochondria (Carnitine) (EC 2.4.99.7), encoded by SLC25A20.
- (9Z,12Z,15Z,18Z,21Z)-tetracosapentaenoylcarnitine [cytosol] ⇌ (9Z,12Z,15Z,18Z,21Z)-tetracosapentaenoylcarnitine [mitochondria]. Transport into the Mitochondria (Carnitine), encoded by SLC25A20.
- (6Z,9Z,12Z,15Z,18Z)-tetracosapentaenoylcarnitine [cytosol] ⇌ (6Z,9Z,12Z,15Z,18Z)-tetracosapentaenoylcarnitine [mitochondria]. Transport into the Mitochondria (Carnitine) (EC 3.6.1.15), encoded by SLC25A20.
- (9Z,12Z,15Z,18Z)-tetracosatetraenoylcarnitine [cytosol] ⇌ (9Z,12Z,15Z,18Z)-tetracosatetraenoylcarnitine [mitochondria]. Transport into the Mitochondria (Carnitine), encoded by SLC25A20.
- (5Z,8Z,11Z,14Z,17Z)-eicosapentaenoylcarnitine [cytosol] ⇌ (5Z,8Z,11Z,14Z,17Z)-eicosapentaenoylcarnitine [mitochondria]. Transport into the Mitochondria (Carnitine) (EC 1.11.1.7), encoded by SLC25A20.
- tetradecenoylcarnitine(5) [cytosol] ⇌ tetradecenoylcarnitine(5) [mitochondria]. Transport into the Mitochondria (Carnitine) (EC 2.7.1.28), encoded by SLC25A20.
- ATP + CoA + palmitolate → AMP + PPi + (2E)-hexadecenoyl-CoA in the endoplasmic reticulum. Long-Chain-Fatty-Acid---Coa Ligase (EC 6.2.1.3), encoded by ACSL4 or ACSL3 or ACSBG2 or SLC27A2 or ACSL1 or ACSL6 or ACSL5. PMID 8584017.
- ATP + CoA + 8 H+ + stearidonic acid → AMP + PPi + stearoyl-CoA in the endoplasmic reticulum. Long-Chain-Fatty-Acid---Coa Ligase (EC 6.2.1.3), encoded by ACSL4 or ACSL3 or ACSBG2 or SLC27A2 or ACSL1 or ACSL6 or ACSL5. PMID 8584017.
- ATP + CoA + linolenate → AMP + gamma-linolenoyl-CoA + PPi in the endoplasmic reticulum. Long-Chain-Fatty-Acid---Coa Ligase (EC 6.2.1.3), encoded by ACSL4 or ACSL3 or ACSBG2 or SLC27A2 or ACSL1 or ACSL6 or ACSL5. PMID 8584017.
- gamma-linolenoyl-CoA + H+ + malonyl-CoA → CO2 + CoA + 3-oxo-dihomo-gamma-linolenoyl-CoA in the endoplasmic reticulum. MAR03393 (EC 3.3.2.9), encoded by ELOVL5 or ELOVL1 or ELOVL6 or ELOVL2. PMID 10970790.
- 3-oxooleoyl-CoA + CoA → acetyl-CoA + palmitoleoyl-CoA in the mitochondria. Long-Chain-Acyl Coenzyme A Dehydrogenase (EC 2.3.1.86), encoded by HADHB or ACAA2.
- NAD+ + (3S)-3-hydroxylinoleoyl-CoA ⇌ H+ + NADH + 3-oxolinoleoyl-CoA in the cytosol. 3-Hydroxyacyl Coenzyme A Dehydrogenase (EC 1.1.1.35), no gene assigned. PMID 7846063.
- ATP + CoA + linoleate → AMP + linoleoyl-CoA + PPi in the mitochondria. Long-Chain-Fatty-Acid- Coenzyme A Ligase (EC 6.2.1.3), encoded by ACSL4 or ACSL3 or ACSL1 or ACSL6 or ACSL5. PMID 10479480, 10675551, 11707336, 9784915.
- 5 CoA + 3 FAD + 5 H2O + linoleoyl-CoA + 5 NAD+ → 5 acetyl-CoA + 3 FADH2 + 5 H+ + 5 NADH + octanoyl-CoA in the mitochondria. Beta Oxidation of Fatty Acid (EC 4.2.1.74), encoded by ACADM or ACADS.
- FAD + H2O + linoleoyl-CoA → FADH2 + 3-Hydroxyoctadecadienoyl Coenzyme A in the mitochondria. Fatty Acid Beta Oxidation (C18:2->C18:2Oh), Mitochondrial, encoded by ACADVL and HADHA. PMID 9510849.
- 3-Hydroxyoctadecadienoyl Coenzyme A [mitochondria] ⇌ 3-Hydroxyoctadecadienoyl Coenzyme A [cytosol]. Transport of 3-Hydroxyoctadecadienoyl Coenzyme A from Mitochondria into Cytosol, encoded by DBI. PMID 20511713, 11859412, 16908521, 8001684.
- ATP + CoA + linoleate → AMP + linoleoyl-CoA + PPi in the peroxisome. Long-Chain-Fatty-Acid- Coenzyme A Ligase (EC 6.2.1.3), encoded by ACSL4 or ACSL3 or SLC27A2 or ACSL1 or ACSL6 or ACSL5. PMID 10479480, 10675551, 11707336, 9784915.
- L-carnitine + linoleoyl-CoA → CoA + linoleic-carnitine in the peroxisome. Palmitoyl Coenzyme A:L-Carnitine O-Palmitoyltransferase (EC 2.3.1.21), encoded by CPT1A and CPT2. PMID 1735445, 1988962, 2355017, 6361812, 7892212.
- NAD+ + (3S)-3-hydroxy-cis,cis-palmito-7,10-dienoyl-CoA ⇌ H+ + NADH + 3-oxo-cis,cis-7,10-hexadecadienoyl-CoA in the cytosol. 3-Hydroxyacyl Coenzyme A Dehydrogenase (EC 1.1.1.35), no gene assigned. PMID 10407780, 7775433.
- NAD+ + 3(S)-hydroxy-(5Z,8Z)-tetradecadienoyl-CoA ⇌ H+ + NADH + 3-oxo-cis,cis-5,8-tetradecadienoyl-CoA in the cytosol. 3-Hydroxyacyl Coenzyme A Dehydrogenase (EC 1.1.1.35), no gene assigned. PMID 11451959.
- NAD+ + (3S)-3-hydroxydodec-cis-6-enoyl-CoA ⇌ H+ + NADH + 3-oxolaur-6-cis-enoyl-CoA in the cytosol. 3-Hydroxyacyl Coenzyme A Dehydrogenase (EC 1.1.1.35), no gene assigned. PMID 11451959.
- NAD+ + (S)-3-hydroxypalmitoleoyl-CoA ⇌ H+ + NADH + 3-oxopalmitoleoyl-CoA in the cytosol. 3-Hydroxyacyl Coenzyme A Dehydrogenase (EC 1.1.1.35), no gene assigned. PMID 11427448, 7923814, 8319713, 9920399.
- NAD+ + cis-(3S)-hydroxytetradec-7-enoyl-CoA ⇌ H+ + NADH + 3-oxomyrist-7-enoyl-CoA in the cytosol. 3-Hydroxyacyl Coenzyme A Dehydrogenase (EC 1.1.1.35), no gene assigned. PMID 11427448, 7923814, 8319713, 9920399.
- NAD+ + 3(S)-3-Hydroxydodecen-(5Z)-Oyl Coenzyme A ⇌ H+ + NADH + 3-Oxolaur-Cis-5-Enoyl Coenzyme A in the cytosol. 3-Hydroxyacyl Coenzyme A Dehydrogenase (EC 1.1.1.35), no gene assigned. PMID 11427448.
- ATP + CoA + palmitolate → AMP + palmitoleoyl-CoA + PPi in the mitochondria. Long-Chain-Fatty-Acid- Coenzyme A Ligase (EC 6.2.1.3), encoded by ACSL4 or ACSL3 or ACSL1 or ACSL6 or ACSL5. PMID 10479480, 9784915.
- ATP + CoA + palmitolate → AMP + palmitoleoyl-CoA + PPi in the peroxisome. Long-Chain-Fatty-Acid- Coenzyme A Ligase (EC 6.2.1.3), encoded by ACSL4 or ACSL3 or SLC27A2 or ACSL1 or ACSL6 or ACSL5. PMID 10479480, 9784915.
- FADH2 + Trans,Cis-Dodeca-2,5-Dienoyl Coenzyme A ⇌ (5Z)-dodecenoyl-CoA + FAD in the mitochondria. MAR03291 (EC 1.3.99.3), encoded by ACADL or ACADM or ACOX1 or ACADSB. PMID 1047780, 11135616, 8973539.
- FADH2 + Trans,Cis-Dodeca-2,5-Dienoyl Coenzyme A ⇌ (5Z)-dodecenoyl-CoA + FAD in the peroxisome. MAR03295 (EC 1.3.99.3), encoded by ACOX3 or ACOX1. PMID 1047780, 11135616, 8973539.
- H2O + Trans,Cis-Dodeca-2,5-Dienoyl Coenzyme A ⇌ 3(S)-3-Hydroxydodecen-(5Z)-Oyl Coenzyme A in the mitochondria. Enoyl Coenzyme A Hydratase (EC 4.2.1.17), encoded by HADHA or ECHS1 or HADHB. PMID 10407780, 7923814, 9568246, 9920399.
- NAD+ + 3(S)-3-Hydroxydodecen-(5Z)-Oyl Coenzyme A ⇌ H+ + NADH + 3-Oxolaur-Cis-5-Enoyl Coenzyme A in the mitochondria. 3-Hydroxyacyl Coenzyme A Dehydrogenase (EC 1.1.1.35), encoded by HADHA or HSD17B10. PMID 11427448.
- H2O + Trans,Cis-Dodeca-2,5-Dienoyl Coenzyme A ⇌ 3(S)-3-Hydroxydodecen-(5Z)-Oyl Coenzyme A in the peroxisome. Enoyl Coenzyme A Hydratase (EC 4.2.1.17), encoded by EHHADH. PMID 10407780, 7923814, 9568246, 9920399.
- NAD+ + 3(S)-3-Hydroxydodecen-(5Z)-Oyl Coenzyme A ⇌ H+ + NADH + 3-Oxolaur-Cis-5-Enoyl Coenzyme A in the peroxisome. 3-Hydroxyacyl Coenzyme A Dehydrogenase (EC 1.1.1.35), encoded by EHHADH or HSD17B4. PMID 11427448.
- cis,cis-myristo-5,8-dienoyl-CoA + O2 → H2O2 + trans-2-cis,cis-5,8-tetradecatrienoyl-CoA in the mitochondria. Acyl Coenzyme A Oxidase (EC 1.3.3.6), encoded by ACOX1. PMID 10407780, 7775433.
- trans-2-cis,cis-5,8-tetradecatrienoyl-CoA ⇌ (3E,5Z,8Z)-Tetradecatrienoyl Coenzyme A in the mitochondria. Dodecenoyl Coenzyme A Isomerase (EC 5.3.3.8), encoded by ECI1 or ECI2. PMID 10407780, 7775433.
- (3E,5Z,8Z)-Tetradecatrienoyl Coenzyme A ⇌ Trans-2-Cis,Cis-4,8-Tetradecatrienoyl Coenzyme A in the mitochondria. MAR03376 (EC 2.3.1.16), encoded by ECH1. PMID 10407780, 7775433.
- H+ + NADPH + Trans-2-Cis,Cis-4,8-Tetradecatrienoyl Coenzyme A ⇌ NADP+ + Trans-3-Cis-8-Tetradecadienoyl Coenzyme A in the mitochondria. 2,4-Dienoyl Coenzyme A Reductase (NADPH) (EC 1.3.1.34), encoded by DECR1. PMID 10407780, 7775433.
- Trans-2-Cis-8-Tetradecadienoyl Coenzyme A ⇌ Trans-3-Cis-8-Tetradecadienoyl Coenzyme A in the mitochondria. Dodecenoyl Coenzyme A Isomerase (EC 5.3.3.8), encoded by ECI1 or ECI2. PMID 10407780, 7775433.
- H2O + Trans-2-Cis-8-Tetradecadienoyl Coenzyme A ⇌ (3S)-3-Hydroxy-Cis-8-Tetradecenoyl Coenzyme A in the mitochondria. Enoyl Coenzyme A Hydratase (EC 4.2.1.17), encoded by HADHA or ECHS1 or HADHB. PMID 10407780, 7775433.
- NAD+ + (3S)-3-Hydroxy-Cis-8-Tetradecenoyl Coenzyme A ⇌ H+ + NADH + 3-Oxo-Cis-8-Tetradecenoyl Coenzyme A in the mitochondria. 3-Hydroxyacyl Coenzyme A Dehydrogenase (EC 1.1.1.35), encoded by HADHA or HSD17B10. PMID 10407780, 7775433.
- ATP + CoA + (3S)-phytanic acid → AMP + PPi + 3(S)-Phytanoyl Coenzyme A in the cytosol. Phytanate- Coenzyme A Ligase (EC 6.2.1.24), no gene assigned. PMID 11356164.
- ATP + CoA + (3S)-phytanic acid → AMP + PPi + 3(S)-Phytanoyl Coenzyme A in the peroxisome. Phytanate- Coenzyme A Ligase (EC 6.2.1.24), encoded by SLC27A2. PMID 11356164.
- AKG + O2 + 3(S)-Phytanoyl Coenzyme A → CO2 + succinate + 3(S)-2-Hydroxyphytanoyl Coenzyme A in the peroxisome. Phytanoyl Coenzyme A Dioxygenase (EC 1.14.11.18), encoded by PHYH. PMID 8954107.
- 3(S)-2-Hydroxyphytanoyl Coenzyme A ⇌ 2(S)-pristanal + formyl-CoA in the peroxisome. MAR03385 (EC 1.2.1.3), encoded by HACL1. PMID 10468558.
- 2(S)-pristanal + H2O + NAD+ ⇌ 2 H+ + NADH + (2S)-pristanic acid in the peroxisome. Long-Chain-Aldehyde Dehydrogenase (EC 1.2.1.48), encoded by ALDH3A2. PMID 11356164, 9662422.
- ATP + CoA + (2S)-pristanic acid → (2S)-pristanoyl-CoA + AMP + PPi in the peroxisome. Long-Chain-Fatty-Acid- Coenzyme A Ligase (EC 6.2.1.3), encoded by ACSL4 or ACSBG1 or ACOT2 or ACSL3 or ACSBG2 or SLC27A2 or ACSL1 or ACSL6 or ACOT4 or ACSL5. PMID 11060359, 11356164.
- ATP + CoA + (2S)-pristanic acid → AMP + PPi + Pristanoyl Coenzyme A in the peroxisome. Fatty Acid Activation (C15), Peroxisomal, encoded by SLC27A2. PMID 11591435, 10198260.
- 3 CoA + 2 FAD + 3 H2O + 3 NAD+ + Pristanoyl Coenzyme A → acetyl-CoA + 2 FADH2 + 5 H+ + 3 NADH + 2 propanoyl-CoA + 4,8-Dimethylnonanoyl Coenzyme A in the peroxisome. Peroxisomal Lumped Long Chain Fatty Acid Oxidation (EC 3.1.4.17), encoded by ACAA1 and ACOX3 and EHHADH and HSD17B4. PMID 11591435, 12814641, 15599942, 1679347, 7487879, 8188243.
- L-carnitine + 4,8-Dimethylnonanoyl Coenzyme A ⇌ CoA + 4,8-dimethylnonanoylcarnitine in the peroxisome. Carnitine Dimethyl Nonanoyl Transferase, Revsible, Peroxisomal (EC 2.3.1.7), encoded by CROT or CRAT. PMID 15464416, 7829107.
- H2O + Pristanoyl Coenzyme A → CoA + H+ + (2S)-pristanic acid in the peroxisome. Peroxisomal Acyl Coenzyme A Thioesterase, encoded by ACOT2. PMID 10944470.
- CoA + FAD + H2O + NAD+ + Pristanoyl Coenzyme A → 4,8,12-trimethyltridecanoyl-CoA + FADH2 + H+ + NADH + propanoyl-CoA in the peroxisome. Fatty Acid Beta Oxidation (C15Br->C13Br), Peroxisomal, encoded by ACAA1 and ACOX3 and EHHADH and HSD17B4. PMID 11591435.
- 4,8,12-trimethyltridecanoyl-CoA + CoA + FAD + H2O + NAD+ → acetyl-CoA + FADH2 + H+ + NADH + 2,6,10-Trimethyl Undecanoyl Coenzyme A in the peroxisome. Fatty Acid Beta Oxidation (C13Br->C11Br), Peroxisomal, encoded by ACAA1 and ACOX3 and EHHADH and HSD17B4. PMID 11591435.
- CoA + FAD + H2O + NAD+ + 2,6,10-Trimethyl Undecanoyl Coenzyme A → FADH2 + H+ + NADH + propanoyl-CoA + 4,8-Dimethylnonanoyl Coenzyme A in the peroxisome. Fatty Acid Beta Oxidation (C11Br->C9Br), Peroxisomal, encoded by ACAA1 and ACOX3 and EHHADH and HSD17B4. PMID 11591435.
- (2R)-pristanic acid + ATP + CoA → AMP + PPi + (2R)-pristanoyl-CoA in the cytosol. MAR03390 (EC 1.14.13.30), no gene assigned. PMID 11356164.
- H+ + NADPH + trans-2-cis,cis,cis-8,11,14-eicosatetraenoyl-CoA ⇌ dihomo-gamma-linolenoyl-CoA + NADP+ in the endoplasmic reticulum. MAR03394 (EC 3.3.2.9), encoded by ELOVL1. PMID 10970790.
- dihomo-gamma-linolenoyl-CoA + H+ + malonyl-CoA → CO2 + CoA + 3-oxo-docosa-cis,cis,cis-10,13,16-trienoyl-CoA in the endoplasmic reticulum. MAR03494, encoded by ELOVL5 or ELOVL1 or ELOVL6 or ELOVL2. PMID 10970790.
- H+ + NADPH + 3-oxo-docosa-cis,cis,cis-10,13,16-trienoyl-CoA ⇌ NADP+ + 3(S)-hydroxy-10,13,16-all-cis-docosatrienoyl-CoA in the endoplasmic reticulum. MAR03495 (EC 6.2.1.3), encoded by ELOVL1. PMID 10970790.
- 3(S)-hydroxy-10,13,16-all-cis-docosatrienoyl-CoA ⇌ H2O + trans,cis,cis,cis-2,10,13,16-docosatetraenoyl-CoA in the endoplasmic reticulum. MAR03496 (EC 1.3.1.70), encoded by ELOVL1. PMID 10970790.
- H+ + NADPH + trans,cis,cis,cis-2,10,13,16-docosatetraenoyl-CoA ⇌ 10,13,16-docosatrienoyl-CoA + NADP+ in the endoplasmic reticulum. MAR03497 (EC 2.3.1.16), encoded by ELOVL1. PMID 10970790.
- (6Z,9Z,12Z,15Z)-octadecatetraenoyl-CoA + H+ + malonyl-CoA → CO2 + CoA + 3-keto-eicosa-8,11,14,17-all-cis-tetraenoyl-CoA in the endoplasmic reticulum. MAR03399 (EC 3.3.2.9), encoded by ELOVL5 or ELOVL1 or ELOVL6 or ELOVL2. PMID 10970790.
- H+ + NADPH + 3-keto-eicosa-8,11,14,17-all-cis-tetraenoyl-CoA ⇌ NADP+ + 3(S)-hydroxy-all-cis-8,11,14,17-eicosatetraenoyl-CoA in the endoplasmic reticulum. MAR03401 (EC 3.1.3.59), encoded by ELOVL1. PMID 10970790.
- 3(S)-hydroxy-all-cis-8,11,14,17-eicosatetraenoyl-CoA ⇌ H2O + eicosa-(2E,8Z,11Z,14Z,17Z)-pentaenoyl-CoA in the endoplasmic reticulum. MAR03402, encoded by ELOVL1. PMID 10970790.
- H+ + NADPH + eicosa-(2E,8Z,11Z,14Z,17Z)-pentaenoyl-CoA ⇌ (8Z,11Z,14Z,17Z)-eicosatetraenoyl-CoA + NADP+ in the endoplasmic reticulum. MAR03395, encoded by ELOVL1. PMID 10970790.
- (8Z,11Z,14Z,17Z)-eicosatetraenoyl-CoA + H+ + malonyl-CoA → CO2 + CoA + 3-oxo-docosa-10,13,16,19-all-cis-tetraenoyl-CoA in the endoplasmic reticulum. MAR03500, encoded by ELOVL5 or ELOVL1 or ELOVL6 or ELOVL2. PMID 10970790.
- H+ + NADPH + 3-oxo-docosa-10,13,16,19-all-cis-tetraenoyl-CoA ⇌ NADP+ + 3(S)-hydroxy-docosa-10,13,16,19-all-cis-tetraenoyl-CoA in the endoplasmic reticulum. MAR03502 (EC 6.2.1.3), encoded by ELOVL1. PMID 10970790.
- 3(S)-hydroxy-docosa-10,13,16,19-all-cis-tetraenoyl-CoA ⇌ H2O + trans,cis,cis,cis,cis-2,10,13,16,19-docosapentaenoyl-CoA in the endoplasmic reticulum. MAR03504, encoded by ELOVL1. PMID 10970790.
- H+ + NADPH + trans,cis,cis,cis,cis-2,10,13,16,19-docosapentaenoyl-CoA ⇌ 10,13,16,19-docosatetraenoyl-CoA + NADP+ in the endoplasmic reticulum. MAR03499 (EC 1.1.1.35), encoded by ELOVL1. PMID 10970790.
- 10,13,16,19-docosatetraenoyl-CoA + H+ + malonyl-CoA → CO2 + CoA + 3-oxo-tetracosa-12,15,18,21-all-cis-tetraenoyl-CoA in the endoplasmic reticulum. MAR03516, encoded by ELOVL5 or ELOVL1 or ELOVL6 or ELOVL2. PMID 10970790.
- H+ + NADPH + 3-oxo-tetracosa-12,15,18,21-all-cis-tetraenoyl-CoA ⇌ NADP+ + 3(S)-hydroxy-tetracosa-12,15,18,21-all-cis-tetraenoyl-CoA in the endoplasmic reticulum. MAR03518, encoded by ELOVL1. PMID 10970790.
- H+ + NADPH + 3-oxo-tetracosa-9,12,15,18-all-cis-tetraenoyl-CoA ⇌ NADP+ + 3(S)-hydroxy-tetracosa-12,15,18,21-all-cis-tetraenoyl-CoA in the endoplasmic reticulum. MAR03474 (EC 6.2.1.3), encoded by ELOVL1. PMID 10970790.